polyhydroxybutanoate biosynthesis in Isoalcanivorax pacificus
Subsystem of Alcanivorax-pacificus (paromita98/RECONSTRUCTION-OF-GENOME-SCALE-METABOLIC-MODEL), a genome-scale metabolic model of Isoalcanivorax pacificus. It holds 11 reactions and 7 genes.

reaction | equation | compartment | EC | gene rule | PMID
rxn00178_c0: Acetyl-CoA:acetyl-CoA C-acetyltransferase | 2 Acetyl-CoA ⇌ CoA + Acetoacetyl-CoA | cytosol | 2.3.1.16, 2.3.1.9 | NZ_CP004387_1_1227813_1226635 or NZ_CP004387_1_124381_123227 or NZ_CP004387_1_2464386_2463169 or NZ_CP004387_1_2850928_2852100 or NZ_CP004387_1_2972515_2971325 | -
rxn01453_c0: (R)-3-Hydroxybutanoyl-CoA:NADP+ oxidoreductase | H+ + NADPH + Acetoacetyl-CoA → NADP + (R)-3-Hydroxybutanoyl-CoA | cytosol | 1.1.1.36 | NZ_CP004387_1_2462977_2460977 or NZ_CP004387_1_2848754_2850901 | -
rxn03861_c0: (S)-3-Hydroxybutanoyl-CoA:NADP+ oxidoreductase | 2 H+ + NADPH + Acetoacetyl-CoA → NADP + 3-Hydroxybutanoyl-CoA | cytosol | 1.1.1.36 | NZ_CP004387_1_2462977_2460977 or NZ_CP004387_1_2848754_2850901 | -
rxn11381_c0: 3_Hydroxybutyryl_CoA_reductase | NAD + M_3_Hydroxybutyryl_CoA ⇌ 2 H+ + NADH + Acetoacetyl-CoA | cytosol | 1.1.1.36 | NZ_CP004387_1_2462977_2460977 or NZ_CP004387_1_2848754_2850901 | -
rxn00874_c0: butanoyl-CoA:acetyl-CoA C-butanoyltransferase | Acetyl-CoA + Butyryl-CoA ⇌ CoA + 3-Oxohexanoyl-CoA | cytosol | 2.3.1.16 | - | -
rxn12770_c0: (3R)-3-Hydroxyacyl-CoA:NADP+ oxidoreductase | H+ + NADPH + 3-Oxohexanoyl-CoA ⇌ NADP + (R)-Hydroxyhexanoyl-CoA | cytosol | 1.1.1.36 | NZ_CP004387_1_2462977_2460977 or NZ_CP004387_1_2848754_2850901 | -
rxn06038_c0: (3R)-3-Hydroxyacyl-CoA:NADP+ oxidoreductase | NADP + (R)-3-Hydroxyacyl-CoA ⇌ H+ + NADPH + 3-Oxoacyl-CoA | cytosol | 1.1.1.36 | NZ_CP004387_1_2462977_2460977 or NZ_CP004387_1_2848754_2850901 | -
rxn12767_c0: (3R)-3-Hydroxyacyl-CoA:NADP+ oxidoreductase | H+ + NADPH + 3-Oxodecanoyl-CoA ⇌ NADP + (R)-Hydroxydecanoyl-CoA | cytosol | 1.1.1.36 | NZ_CP004387_1_2462977_2460977 or NZ_CP004387_1_2848754_2850901 | -
rxn12768_c0: (R)-Hydroxyacyl-CoA:NADP oxidoreductase | H+ + NADPH + 3-Oxododecanoyl-CoA ⇌ NADP + (R)-3-Hydroxydodecanoyl-CoA | cytosol | 1.1.1.36 | NZ_CP004387_1_2462977_2460977 or NZ_CP004387_1_2848754_2850901 | -
rxn12769_c0: (3R)-3-Hydroxyacyl-CoA:NADP+ oxidoreductase | H+ + NADPH + 3-Oxotetradecanoyl-CoA ⇌ NADP + (R)-3-hydroxytetradecanoyl-coa | cytosol | 1.1.1.36 | NZ_CP004387_1_2462977_2460977 or NZ_CP004387_1_2848754_2850901 | -
rxn12771_c0: (3R)-3-Hydroxyacyl-CoA:NADP+ oxidoreductase | H+ + NADPH + 3-Oxooctanoyl-CoA ⇌ NADP + (R)-Hydroxyoctanoyl-CoA | cytosol | 1.1.1.36 | NZ_CP004387_1_2462977_2460977 or NZ_CP004387_1_2848754_2850901 | -

Genes: NZ_CP004387_1_1227813_1226635, NZ_CP004387_1_124381_123227, NZ_CP004387_1_2464386_2463169, NZ_CP004387_1_2850928_2852100, NZ_CP004387_1_2972515_2971325, NZ_CP004387_1_2462977_2460977, NZ_CP004387_1_2848754_2850901